One subsystem of Path2Models BMID000000140523, a genome-scale metabolic model of Corynebacterium diphtheriae (strain ATCC 27012 / C7 (beta)): 2 reactions and 2 genes.
The model assigns no subsystems; reactions are grouped by the KEGG pathway of their KEGG reaction, so a group may be only a fragment of its pathway. Arrows are two-way because the pipeline did not curate directions.

reaction | equation | compartment | EC | gene rule | PMID
Phosphonoacetate phosphonohydrolase | H2O + hydrogen phosphonatoacetate(2-) ⇌ H(+) + acetate + phosphate | intracellular | 3.11.1.2 | CDC7B_1045 | -
acetyl-CoA:demethylphosphinothricin N-acetyltransferase | H(+) + CoA + N-acetyl demethylphosphinothricin ⇌ acetyl-CoA(4-) + demethyl-phosphinothricin | intracellular | 2.3.1.- | CDC7B_0850 | -

Genes: CDC7B_1045, CDC7B_0850

Subsystem: Phosphonate and phosphinate metabolism